One subsystem of Model Exported from COBRA Toolbox (hongzhonglu/yeast_GEM_multi_omics_analysis), a genome-scale metabolic model of Saccharomyces cerevisiae S288C: 10 reactions and 9 genes.

reaction | equation | compartment | EC | gene rule | PMID
2-hexaprenyl-6-methoxyphenol monooxygenase | 2-hexaprenyl-6-methoxyphenol + oxygen → 2-hexaprenyl-6-methoxy-1,4-benzoquinone + H2O | cytoplasm | - | COQ4 and COQ6 and COQ9 and COQ5 and COQ3 and CAT5 | -
2-hexaprenyl-6-methoxy-1,4-benzoquinone methyltransferase | 2-hexaprenyl-6-methoxy-1,4-benzoquinone + S-adenosyl-L-methionine → 2-hexaprenyl-6-methoxy-3-methyl-1,4-benzoquinone + H+ + S-adenosyl-L-homocysteine | cytoplasm | - | COQ4 and COQ6 and COQ9 and COQ5 and COQ3 and CAT5 | -
quinone oxidoreductase | 2-hexaprenyl-6-methoxy-3-methyl-1,4-benzoquinone + H+ + NADH + oxygen → 2-hexaprenyl-5-hydroxy-6-methoxy-3-methyl-1,4-benzoquinone + H2O + NAD | cytoplasm | - | COQ4 and COQ6 and COQ9 and COQ5 and COQ3 and CAT5 | -
hexaprenyldihydroxybenzoate methyltransferase | 2-hexaprenyl-5-hydroxy-6-methoxy-3-methyl-1,4-benzoquinone + H+ + S-adenosyl-L-methionine → S-adenosyl-L-homocysteine + ubiquinol-6 | cytoplasm | - | COQ4 and COQ6 and COQ9 and COQ5 and COQ3 and CAT5 | -
3-hexaprenyl-4,5-dihydroxybenzoate hydroxylase | 3-hexaprenyl-4-hydroxybenzoic acid + 0.5 oxygen → 3-hexaprenyl-4,5-dihydroxybenzoic acid | cytoplasm | - | YAH1 or ARH1 | -
4-hydroxybenzoate formation | 4-hydroxybenzoyl-CoA + H2O → 4-hydroxybenzoate + CoA + H+ | cytoplasm | - | - | -
geranylgeranyltranstransferase | geranylgeranyl diphosphate + isopentenyl diphosphate → diphosphate + pentaprenyl diphosphate | cytoplasm | - | - | -
S-adenosyl-L-methionine:3-hexaprenyl-4,5-dihydroxylate O-methyltransferase | 3-hexaprenyl-4,5-dihydroxybenzoic acid + S-adenosyl-L-methionine → 3-hexaprenyl-4-hydroxy-5-methoxybenzoic acid + H+ + S-adenosyl-L-homocysteine | cytoplasm | - | COQ4 and COQ6 and COQ9 and COQ5 and COQ3 and CAT5 | -
chorismate pyruvate lyase | chorismate → 4-hydroxybenzoate + pyruvate | cytoplasm | - | - | -
NADPH2:quinone oxidoreductase | H+ + NADPH + 2 quinone ⇌ NADP(+) + 2 1,4-benzosemiquinone | cytoplasm | - | ZTA1 | -

Subsystem: Ubiquinone and other terpenoid-quinone biosynthesis